GCA_001729785.1 (dienerlab/2026_strain_course): L-valine degradation II
Organism: an organism or community that the file does not name
24 reactions and 15 genes.

- NAD + Ethanol <=> H+ + NADH + Acetaldehyde in the cytosol. Ethanol:NAD+ oxidoreductase (EC 1.1.1.1), encoded by CP017183_1_1152 or CP017183_1_2085 or CP017183_1_2221 or CP017183_1_2424 or CP017183_1_4234. KEGG R00754; MetaNetX MNXR95725.
- NAD + Glycerol <=> H+ + NADH + D-Glyceraldehyde in the cytosol. Glycerol:NAD+ oxidoreductase (EC 1.1.1.1), encoded by CP017183_1_1152 or CP017183_1_2085 or CP017183_1_2157 or CP017183_1_2160 or CP017183_1_2221 or CP017183_1_2424 or CP017183_1_3032 or CP017183_1_3636 or CP017183_1_3647 or CP017183_1_4234 or CP017183_1_813. KEGG R01036; MetaNetX MNXR95709.
- 2-Oxoglutarate + L-Leucine <=> L-Glutamate + 4MOP in the cytosol. L-Leucine:2-oxoglutarate aminotransferase (EC 2.6.1.6, 2.6.1.42), encoded by CP017183_1_1460 or CP017183_1_300 or CP017183_1_4165. KEGG R01090; MetaNetX MNXR96229.
- 2-Oxoglutarate + L-Valine <=> L-Glutamate + 3-Methyl-2-oxobutanoate in the cytosol. L-Valine:2-oxoglutarate aminotransferase (EC 2.6.1.6, 2.6.1.42), encoded by CP017183_1_1460 or CP017183_1_300 or CP017183_1_4165. KEGG R01214; MetaNetX MNXR96230.
- 2-Oxoglutarate + L-Isoleucine <=> L-Glutamate + 3MOP in the cytosol. L-Isoleucine:2-oxoglutarate aminotransferase (EC 2.6.1.6, 2.6.1.42), encoded by CP017183_1_1460 or CP017183_1_300 or CP017183_1_4165. KEGG R02199; MetaNetX MNXR96228.
- H+ + 3MOP => CO2 + 2-Methylbutanal in the cytosol. (3S)-3-Methyl-2-oxopentanoate carboxy-lyase (EC 4.1.1.72), encoded by CP017183_1_3031. KEGG R03894; MetaNetX MNXR94925.
- NAD + Retinol <=> H+ + NADH + Retinal in the cytosol. Retinol:NAD+ oxidoreductase (EC 1.1.1.1), encoded by CP017183_1_1152 or CP017183_1_2085 or CP017183_1_2221 or CP017183_1_2424 or CP017183_1_4234. KEGG R02124; MetaNetX MNXR103439.
- NADH + Mevaldate => NAD + Mevalonic acid in the cytosol. (R)-Mevalonate:NAD+ oxidoreductase (EC 1.1.1.1), encoded by CP017183_1_1152 or CP017183_1_2085 or CP017183_1_2221 or CP017183_1_2424 or CP017183_1_4234. KEGG R02246; MetaNetX MNXR107403.
- H+ + NADH + Propanal <=> NAD + Optal in the cytosol. Propane-1,3-diol:NAD+ 1-oxidoreductase (EC 1.1.1.1), encoded by CP017183_1_1152 or CP017183_1_2085 or CP017183_1_2221 or CP017183_1_2424 or CP017183_1_4234. KEGG R02377; MetaNetX MNXR95727.
- NAD + 2-phenylethanol <=> H+ + NADH + alpha-Tolualdehyde in the cytosol. Phenylethylalcohol:NAD+ oxidoreductase (EC 1.1.1.1), encoded by CP017183_1_1152 or CP017183_1_2085 or CP017183_1_2221 or CP017183_1_2424 or CP017183_1_4234. KEGG R02611; MetaNetX MNXR95722.
- NAD + Tyrosol <=> H+ + NADH + 4-Hydroxyphenylacetaldehyde in the cytosol. 4-Hydroxyphenylethanol:NAD+ oxidoreductase (EC 1.1.1.1), encoded by CP017183_1_1152 or CP017183_1_2085 or CP017183_1_2221 or CP017183_1_2424 or CP017183_1_4234. KEGG R04304; MetaNetX MNXR108795.
- NAD + 5beta-Cholestane-3alpha,7alpha,26-triol <=> H+ + NADH + 3alpha,7alpha-Dihydroxy-5beta-cholestan-26-al in the cytosol. rxn03282 (EC 1.1.1.1), encoded by CP017183_1_1152 or CP017183_1_2085 or CP017183_1_2221 or CP017183_1_2424 or CP017183_1_4234. KEGG R04805; MetaNetX MNXR109129.
- NAD + 3,4-Dihydroxyphenylethyleneglycol <=> H+ + NADH + 3,4-Dihydroxymandelaldehyde in the cytosol. 3,4-Dihydroxyphenylethyleneglycol:NAD+ oxidoreductase (EC 1.1.1.1), encoded by CP017183_1_1152 or CP017183_1_2085 or CP017183_1_2221 or CP017183_1_2424 or CP017183_1_4234. KEGG R04880; MetaNetX MNXR94833.
- NAD + Isoamyl alcohol <=> H+ + NADH + 3-Methylbutanal in the cytosol. 3-Methylbutanol:NAD(P) oxidoreductase (EC 1.1.1.1), encoded by CP017183_1_1152 or CP017183_1_2085 or CP017183_1_2221 or CP017183_1_2424 or CP017183_1_4234. MetaNetX MNXR95720.
- NAD + 1-Naphthalenemethanol <=> H+ + NADH + 1-Naphthaldehyde in the cytosol. 1-hydroxymethylnaphthalene:NAD+ oxidoreductase (EC 1.1.1.1), encoded by CP017183_1_1152 or CP017183_1_2085 or CP017183_1_2221 or CP017183_1_2424 or CP017183_1_4234. KEGG R06917; MetaNetX MNXR110642.
- NAD + (2-Naphthyl)methanol <=> H+ + NADH + 2-Naphthaldehyde in the cytosol. (2-naphthyl)methanol:NAD+ oxidoreductase (EC 1.1.1.1), encoded by CP017183_1_1152 or CP017183_1_2085 or CP017183_1_2221 or CP017183_1_2424 or CP017183_1_4234. KEGG R06927; MetaNetX MNXR110652.
- H+ + NADH + Chloral hydrate => H2O + NAD + Trichloroethanol in the cytosol. Trichloroethanol:NAD+ oxidoreductase (EC 1.1.1.1), encoded by CP017183_1_1152 or CP017183_1_2085 or CP017183_1_2221 or CP017183_1_2424 or CP017183_1_4234. KEGG R07105; MetaNetX MNXR110813.
- H+ + NADH + Aldophosphamide <=> NAD + Alcophosphamide in the cytosol. alcophosphamide:NAD+ oxidoreductase (EC 1.1.1.1), encoded by CP017183_1_1152 or CP017183_1_2085 or CP017183_1_2221 or CP017183_1_2424 or CP017183_1_4234. KEGG R08281; MetaNetX MNXR111836.
- NAD + 2-Phenyl-1,3-propanediol monocarbamate <=> H+ + NADH + 3-Carbamoyl-2-phenylpropionaldehyde in the cytosol. 2-phenyl-1,3-propanediol monocarbamate:NAD+ oxidoreductase (EC 1.1.1.1), encoded by CP017183_1_1152 or CP017183_1_2085 or CP017183_1_2221 or CP017183_1_2424 or CP017183_1_4234. KEGG R08306; MetaNetX MNXR111858.
- NAD + 4-Hydroxy-5-phenyltetrahydro-1,3-oxazin-2-one <=> H+ + NADH + 5-Phenyl-1,3-oxazinane-2,4-dione in the cytosol. 4-hydroxy-5-phenyltetrahydro-1,3-oxazin-2-one:NAD+ oxidoreductase (EC 1.1.1.1), encoded by CP017183_1_1152 or CP017183_1_2085 or CP017183_1_2221 or CP017183_1_2424 or CP017183_1_4234. KEGG R08310; MetaNetX MNXR111862.
- CO2 + 2-methylpropanal => H+ + 3-Methyl-2-oxobutanoate in the cytosol. 3-Methyl-2-oxobutanoate decarboxylase (EC 4.1.1.72), encoded by CP017183_1_3031. MetaNetX MNXR94922.
- H+ + NADH + 2-methylpropanal => NAD + Isobutyl alcohol in the cytosol. aldehyde dehydrogenase (isobutyl alcohol, NAD) (EC 1.1.1.1), encoded by CP017183_1_1152 or CP017183_1_2085 or CP017183_1_2221 or CP017183_1_2424 or CP017183_1_4234. MetaNetX MNXR95718.
- NAD + trans-3-Chloro-2-propene-1-ol <=> H+ + NADH + 3-Chloroallyl aldehyde in the cytosol. trans-3-Chloro-2-propene-1-ol:NAD+ oxidoreductase (EC 1.1.1.1), encoded by CP017183_1_1152 or CP017183_1_2085 or CP017183_1_2221 or CP017183_1_2424 or CP017183_1_4234. KEGG R05233; MetaNetX MNXR109409.
- NAD + cis-3-Chloro-2-propene-1-ol <=> H+ + NADH + cis-3-Chloroallyl aldehyde in the cytosol. cis-3-Chloro-2-propene-1-ol:NAD+ oxidoreductase (EC 1.1.1.1), encoded by CP017183_1_1152 or CP017183_1_2085 or CP017183_1_2221 or CP017183_1_2424 or CP017183_1_4234. KEGG R05234; MetaNetX MNXR109410.